glycine betaine degradation III in Ectocarpus
Subsystem of 16bestgem Ectocarpus sp7, a genome-scale metabolic model of Ectocarpus. It holds 3 reactions and 6 genes.

- L-serine + a tetrahydrofolate <-> glycine + a 5,10-methylenetetrahydrofolate + H2O in the cytosol. 5,10-Methylenetetrahydrofolate:glycine hydroxymethyltransferase, encoded by (Ec_14_004260_1) or (Ec_24_002640_1) or (Ec_07_005890_1).
- 2-aminoprop-2-enoate -> 2-iminopropanoate in the cytosol. RXN-15124, no gene assigned.
- 2-iminopropanoate + H2O -> pyruvate + ammonium in the cytosol. RXN-15127, encoded by (Ec_05_005040_1) or (Ec_05_005050_1) or (Ec_05_005040_1 and Ec_05_005050_1) or (Ec_20_002010_1).

Genes: Ec_14_004260_1, Ec_24_002640_1, Ec_07_005890_1, Ec_05_005040_1, Ec_05_005050_1, Ec_20_002010_1